Xylene degradation in Gardnerella vaginalis (strain ATCC 14019 / 317)
Subsystem of Path2Models BMID000000141481, a genome-scale metabolic model of Gardnerella vaginalis (strain ATCC 14019 / 317). It holds 3 reactions and 2 genes.
The model assigns no subsystems; reactions are grouped by the KEGG pathway of their KEGG reaction, so a group may be only a fragment of its pathway. Arrows are two-way because the pipeline did not curate directions.

- H(+) + NADH(2-) + acetyl-CoA(4-) <=> CoA + acetaldehyde + NAD(+) in the intracellular. acetaldehyde:NAD+ oxidoreductase (CoA-acetylating) (EC 1.2.1.10), encoded by HMPREF0421_21285 or MetaCyc_GI3V_1331_MONOMER.
- 2-Hydroxy-cis-hex-2,4-dienoate + H2O <=> 4-hydroxy-2-oxohexanoate in the intracellular. R05297 (EC 4.2.1.132, 4.2.1.80), no gene assigned.
- pyruvate + propanal <=> 4-hydroxy-2-oxohexanoate in the intracellular. R05298 (EC 4.1.3.-, 4.1.3.39), no gene assigned.

Genes: HMPREF0421_21285, MetaCyc_GI3V_1331_MONOMER